Path2Models BMID000000142441: One carbon pool by folate
Organism: Pseudomonas aeruginosa M18
26 reactions and 21 genes.
The model assigns no subsystems; reactions are grouped by the KEGG pathway of their KEGG reaction, so a group may be only a fragment of its pathway. Arrows are two-way because the pipeline did not curate directions.

- (6R)-5,10-methylenetetrahydrofolate + dUMP <-> dTMP + dihydrofolate(2-) in the intracellular. 5,10-Methylenetetrahydrofolate:dUMP C-methyltransferase (EC 2.1.1.45), encoded by PAM18_0340.
- H(+) + NADH(2-) + dihydrofolate(2-) <-> (6S)-5,6,7,8-tetrahydrofolate + NAD(+) in the intracellular. 5,6,7,8-tetrahydrofolate:NAD+ oxidoreductase (EC 1.5.1.3), encoded by PAM18_0348 or PAM18_1529.
- H(+) + NADH(2-) + folate <-> dihydrofolate(2-) + NAD(+) in the intracellular. dihydrofolate:NAD+ oxidoreductase (EC 1.5.1.3), encoded by PAM18_0348.
- H(+) + dihydrofolate(2-) + NADPH <-> NADP(+) + (6S)-5,6,7,8-tetrahydrofolate in the intracellular. 5,6,7,8-tetrahydrofolate:NADP+ oxidoreductase (EC 1.5.1.3), encoded by PAM18_0348 or PAM18_1529.
- H(+) + NADPH + folate <-> dihydrofolate(2-) + NADP(+) in the intracellular. dihydrofolate:NADP+ oxidoreductase (EC 1.5.1.3), encoded by PAM18_0348.
- H(+) + (6R)-5,10-methylenetetrahydrofolate + NADPH <-> 5-methyltetrahydrofolate(2-) + NADP(+) in the intracellular. 5-methyltetrahydrofolate:NADP+ oxidoreductase (EC 1.5.1.20, 1.7.99.5), encoded by PAM18_0430.
- L-methionine zwitterion + (6S)-5,6,7,8-tetrahydrofolate <-> homocysteine zwitterion + 5-methyltetrahydrofolate(2-) in the intracellular. 5-Methyltetrahydrofolate:L-homocysteine S-methyltransferase (EC 2.1.1.13, 2.1.1.14), encoded by PAM18_3199 or PAM18_3112.
- H(+) + NADH(2-) + (6R)-5,10-methylenetetrahydrofolate <-> 5-methyltetrahydrofolate(2-) + NAD(+) in the intracellular. 5-methyltetrahydrofolate:NAD+ oxidoreductase (EC 1.5.1.20), encoded by PAM18_0430.
- 2 H(+) + 2 reduced ferredoxin + (6R)-5,10-methylenetetrahydrofolate <-> 2 oxidized ferredoxin + 5-methyltetrahydrofolate(2-) in the intracellular. 5-methyltetrahydrofolate:ferredoxin oxidoreductase (EC 1.5.7.1), encoded by PAM18_0430.
- 2 H(+) + 2 NADH(2-) + folate <-> (6S)-5,6,7,8-tetrahydrofolate + 2 NAD(+) in the intracellular. 5,6,7,8-tetrahydrofolate:NAD+ oxidoreductase (EC 1.5.1.3), encoded by PAM18_0348.
- (6R)-5,10-methylenetetrahydrofolate + NAD(+) <-> NADH(2-) + (6R)-5,10-methenyltetrahydrofolate in the intracellular. 5,10-methylenetetrahydrofolate:NAD+ oxidoreductase (EC 1.5.1.15, 1.5.1.5), encoded by PAM18_3250.
- H2O + N(1)-(5-phospho-D-ribosyl)glycinamide(1-) + (6R)-5,10-methenyltetrahydrofolate <-> 2 H(+) + N(2)-formyl-N(1)-(5-phospho-D-ribosyl)glycinamide(2-) + (6S)-5,6,7,8-tetrahydrofolate in the intracellular. R04326 (EC 2.1.2.2), encoded by PAM18_1194 or PAM18_4094.
- H(+) + N(2)-formyl-N(1)-(5-phospho-D-ribosyl)glycinamide(2-) + (6S)-5,6,7,8-tetrahydrofolate <-> 10-formyltetrahydrofolate(2-) + N(1)-(5-phospho-D-ribosyl)glycinamide(1-) in the intracellular. 10-Formyltetrahydrofolate:5'-phosphoribosylglycinamide formyltransferase (EC 2.1.2.2), encoded by PAM18_1194 or PAM18_4094 or PAM18_4965.
- 10-formyltetrahydrofolate(2-) + 5-amino-1-(5-phospho-D-ribosyl)imidazole-4-carboxamide(2-) <-> 5-formamido-1-(5-phospho-D-ribosyl)imidazole-4-carboxamide(2-) + (6S)-5,6,7,8-tetrahydrofolate in the intracellular. 10-Formyltetrahydrofolate:5'-phosphoribosyl-5-amino-4-imidazolecarboxamide formyltransferase (EC 2.1.2.3), encoded by PAM18_4965 or PAM18_1194 or PAM18_4094.
- (6R)-5,10-methylenetetrahydrofolate + H2O + glycine <-> L-serine + (6S)-5,6,7,8-tetrahydrofolate in the intracellular. 5,10-Methylenetetrahydrofolate:glycine hydroxymethyltransferase (EC 2.1.2.1), encoded by PAM18_2589 or PAM18_4696 or PAM18_5535 or PAM18_2591 or PAM18_5333.
- NH4(+) + dihydrolipoylprotein + (6R)-5,10-methylenetetrahydrofolate <-> (6S)-5,6,7,8-tetrahydrofolate + S(8)-aminomethyldihydrolipoylprotein in the intracellular. S-aminomethyldihydrolipoylprotein:(6S)-tetrahydrofolate aminomethyltransferase (ammonia-forming) (EC 2.1.2.10), encoded by PAM18_2591 or PAM18_5333 or PAM18_2589 or PAM18_4696 or PAM18_5535.
- H2O + 10-formyltetrahydrofolate(2-) <-> H(+) + formate + (6S)-5,6,7,8-tetrahydrofolate in the intracellular. 10-Formyltetrahydrofolate amidohydrolase (EC 3.5.1.10), encoded by PAM18_4404 or PAM18_5540.
- ATP + formate + (6S)-5,6,7,8-tetrahydrofolate <-> 10-formyltetrahydrofolate(2-) + ADP + phosphate in the intracellular. Formate:tetrahydrofolate ligase (ADP-forming) (EC 3.5.4.9, 6.3.4.3), encoded by PAM18_1194 or PAM18_4094 or PAM18_4965.
- H2O + (6R)-5,10-methenyltetrahydrofolate <-> H(+) + 10-formyltetrahydrofolate(2-) in the intracellular. 5,10-Methenyltetrahydrofolate 5-hydrolase (decyclizing) (EC 3.5.4.9, 6.3.4.3), encoded by PAM18_3250.
- (6S)-5,6,7,8-tetrahydrofolate + N-formylmethionyl-tRNA(fMet) <-> 10-formyltetrahydrofolate(2-) + Met-tRNA(Met) in the intracellular. 10-Formyltetrahydrofolate:L-methionyl-tRNA N-formyltransferase (EC 2.1.2.9), encoded by PAM18_0018.
- 2 H(+) + 2 NADPH + folate <-> 2 NADP(+) + (6S)-5,6,7,8-tetrahydrofolate in the intracellular. 5,6,7,8-tetrahydrofolate:NADP+ oxidoreductase (EC 1.5.1.3), encoded by PAM18_0348.
- (6R)-5,10-methylenetetrahydrofolate + NADP(+) <-> (6R)-5,10-methenyltetrahydrofolate + NADPH in the intracellular. 5,10-methylenetetrahydrofolate:NADP+ oxidoreductase (EC 1.5.1.5), encoded by PAM18_3250.
- H(+) + ATP + 5-Formyltetrahydrofolate <-> H(+) + (6R)-5,10-methenyltetrahydrofolate + ADP + phosphate in the intracellular. 5-Formyltetrahydrofolate cyclo-ligase (ADP-forming) (EC 6.3.3.2), encoded by PAM18_5346.
- H2O + (6R)-5,10-methenyltetrahydrofolate <-> H(+) + 5-Formyltetrahydrofolate in the intracellular. S-Aminomethyldihydrolipoylprotein:(6S)-tetrahydrofolate aminomethyltransferase (ammonia-forming) (EC 2.1.2.10), encoded by PAM18_2591 or PAM18_5333.
- L-glutamate + 5-formimidoyltetrahydrofolate(2-) <-> N-formimidoyl-L-glutamate(1-) + (6S)-5,6,7,8-tetrahydrofolate in the intracellular. 5-Formiminotetrahydrofolate:L-glutamate N-formiminotransferase (EC 2.1.2.5, 4.3.1.4), encoded by PAM18_1797 or PAM18_5205.
- D-alanine zwitterion + (6R)-5,10-methylenetetrahydrofolate + H2O <-> 2-methylserine zwitterion + (6S)-5,6,7,8-tetrahydrofolate in the intracellular. 5,10-Methylenetetrahydrofolate:D-alanine 2-hydroxymethyltransferase (EC 2.1.2.7), encoded by PAM18_2589 or PAM18_2591 or PAM18_4696 or PAM18_5333 or PAM18_5535.

Genes: PAM18_1194, PAM18_4094, PAM18_4965, PAM18_0340, PAM18_2589, PAM18_4696, PAM18_5535, PAM18_2591, PAM18_5333, PAM18_3199, PAM18_3112, PAM18_4404, PAM18_5540, PAM18_0348, PAM18_1529, PAM18_0430, PAM18_3250, PAM18_5346, PAM18_0018, PAM18_1797, PAM18_5205